Ectocarpus_Saccharina_orthofinder (natJimenez/eukaryo_methods): L-lysine biosynthesis II
Organism: an organism or community that the file does not name
5 reactions and 10 genes.

- L-aspartate-semialdehyde + phosphate + NADP+ <=> L-aspartyl-4-phosphate + NADPH + H+ in the cytosol. aspartate semialdehyde dehydrogenase, encoded by CBJ48383.1.
- L-aspartate + ATP <=> L-aspartyl-4-phosphate + ADP in the cytosol. aspartate kinase, encoded by (CBJ48947.1) or (CBJ32322.1) or (CBN76705.1).
- meso-diaminopimelate + H+ => L-lysine + CO2 in the cytosol. diaminopimelate decarboxylase, encoded by (CBJ32419.1 and CBJ32423.1) or (CBJ49155.1) or (CBJ49155.1).
- pyruvate + L-aspartate-semialdehyde => (2S,4S)-4-hydroxy-2,3,4,5-tetrahydrodipicolinate + H2O + H+ in the cytosol. 4-hydroxy-tetrahydrodipicolinate synthase, encoded by (CBJ26554.1) or (CBJ32169.1).
- (2S,4S)-4-hydroxy-2,3,4,5-tetrahydrodipicolinate + NAD(P)H + H+ => H2O + (S)-2,3,4,5-tetrahydrodipicolinate + NAD(P)+ in the cytosol. 4-hydroxy-tetrahydrodipicolinate reductase, encoded by CBN74026.1.

Genes: CBJ48383.1, CBJ48947.1, CBJ32322.1, CBN76705.1, CBJ32419.1, CBJ32423.1, CBJ49155.1, CBJ26554.1, CBJ32169.1, CBN74026.1